One subsystem of iJB785 (SophiaSantos/DesignOptimizationMicrobialCommunities), a genome-scale metabolic model of Synechococcus elongatus PCC 7942 = FACHB-805: 12 reactions and 5 genes.
The model file names no subsystems; reactions are grouped by the subsystem or pathway that their identifiers have in BiGG, VMH, KEGG or MetaCyc, so a group may be only a fragment of its pathway.

- Hexadecenoyl-[acyl-carrier protein] + 1-9-Octadecenoyl-sn-glycerol-3-phosphate → 1-9-Octadecenoyl-2-9-Hexadecenoyl-sn-glycerol-3-phosphate + Acyl-carrier protein in the cytosol. 1-9-Octadecenoyl-sn-glycerol-3-phosphate O-acyltransferase (16:1(9Z)) (ACP Substrate), encoded by Synpcc7942_1457.
- 1-9-Octadecenoyl-2-9-Hexadecenoyl-sn-glycerol-3-phosphate + H2O → Orthophosphate + 1,2-Diacyl-sn-glycerol(18:1(9Z)/16:1(9Z)) in the cytosol. Phosphatidate phosphatase(18:1(9Z)/16:1(9Z)), encoded by Synpcc7942_0775.
- ATP + 1,2-Diacyl-sn-glycerol(18:1(9Z)/16:1(9Z)) → 1-9-Octadecenoyl-2-9-Hexadecenoyl-sn-glycerol-3-phosphate + H+ + ADP in the cytosol. Diacylglycerol kinase(18:1(9Z)/16:1(9Z)), encoded by Synpcc7942_0401.
- 1-9-Hexadecenoyl-sn-glycerol-3-phosphate + (9Z)-Hexadecanoyl-[acp] → 1-9-Hexadecenoyl-2-Hexadecanoyl-sn-glycerol-3-phosphate + Acyl-carrier protein in the cytosol. 1-9-Hexadecenoyl-sn-glycerol-3-phosphate O-acyltransferase (16:0) (ACP Substrate), encoded by Synpcc7942_1457.
- H2O + 1-9-Hexadecenoyl-2-Hexadecanoyl-sn-glycerol-3-phosphate → 1,2-Diacyl-sn-glycerol(16:1(9Z)/16:0) + Orthophosphate in the cytosol. Phosphatidate phosphatase(16:1(9Z)/16:0), encoded by Synpcc7942_0775.
- ATP + 1,2-Diacyl-sn-glycerol(16:1(9Z)/16:0) → H+ + 1-9-Hexadecenoyl-2-Hexadecanoyl-sn-glycerol-3-phosphate + ADP in the cytosol. Diacylglycerol kinase(16:1(9Z)/16:0), encoded by Synpcc7942_0401.
- (9Z)-Hexadecanoyl-[acp] + 1-9-Octadecenoyl-sn-glycerol-3-phosphate → 1-9-Octadecenoyl-2-Hexadecanoyl-sn-glycerol-3-phosphate + Acyl-carrier protein in the cytosol. 1-9-Octadecenoyl-sn-glycerol-3-phosphate O-acyltransferase (16:0) (ACP Substrate), encoded by Synpcc7942_1457.
- H+ + CTP + 1-9-Octadecenoyl-2-Hexadecanoyl-sn-glycerol-3-phosphate → Diphosphate + CDP-1,2-diacyl-sn-glycerol(18:1(9Z)/16:0) in the cytosol. CDP-diacylglycerol synthase (18:1(9Z)/16:0), encoded by Synpcc7942_0394.
- CDP-1,2-diacyl-sn-glycerol(18:1(9Z)/16:0) + sn-Glycerol 3-phosphate → Phosphatidylglycerophosphate(18:1(9Z)/16:0) + H+ + CMP in the cytosol. Phosphatidylglycerol phosphate synthetase (18:1(9Z)/16:0), encoded by Synpcc7942_1825.
- Phosphatidylglycerophosphate(18:1(9Z)/16:0) + H2O → Phosphatidylglycerol(18:1(9Z)/16:0) + Orthophosphate in the cytosol. Phosphatidylglycerol phosphate phosphatase (18:1(9Z)/16:0), no gene assigned.
- H2O + 1-9-Octadecenoyl-2-Hexadecanoyl-sn-glycerol-3-phosphate → Orthophosphate + 1,2-Diacyl-sn-glycerol(18:1(9Z)/16:0) in the cytosol. Phosphatidate phosphatase(18:1(9Z)/16:0), encoded by Synpcc7942_0775.
- ATP + 1,2-Diacyl-sn-glycerol(18:1(9Z)/16:0) → H+ + ADP + 1-9-Octadecenoyl-2-Hexadecanoyl-sn-glycerol-3-phosphate in the cytosol. Diacylglycerol kinase(18:1(9Z)/16:0), encoded by Synpcc7942_0401.

Subsystem: Phosphoglycerolipid metabolism